long chain fatty acid ester synthesis (engineered) in an organism or community that the file does not name
Subsystem of BC (cumbof/muODE), a genome-scale metabolic model of an organism or community that the file does not name. It holds 35 reactions and 5 genes.

- Pyruvate + H+ + TPP => CO2 + 2-Hydroxyethyl-ThPP in the cytosol. pyruvate:thiamin diphosphate acetaldehydetransferase (decarboxylating) (EC 2.2.1.6), encoded by CP022412_2_3352 or CP022412_2_3583.
- ATP + CoA + Butyrate => H+ + AMP + PPi + Butyryl-CoA in the cytosol. Butanoate:CoA ligase (AMP-forming) (EC 6.2.1.2, 6.2.1.3), encoded by CP022412_2_1114 or CP022412_2_421 or CP022412_2_980.
- ATP + CoA + Palmitate => H+ + AMP + PPi + Palmitoyl-CoA in the cytosol. Palmitate:CoA ligase (AMP-forming) (EC 6.2.1.2, 6.2.1.3), encoded by CP022412_2_1114 or CP022412_2_421 or CP022412_2_980.
- ATP + CoA + fa1 => AMP + PPi + fa1coa in the cytosol. FACOAL140(ISO) (EC 6.2.1.2, 6.2.1.3), encoded by CP022412_2_1114 or CP022412_2_421 or CP022412_2_980.
- ATP + CoA + fa4 => AMP + PPi + fa4coa in the cytosol. FACOAL150(anteiso) (EC 6.2.1.2, 6.2.1.3), encoded by CP022412_2_1114 or CP022412_2_421 or CP022412_2_980.
- ATP + CoA + fa3 => AMP + PPi + fa3coa in the cytosol. FACOAL150(ISO) (EC 6.2.1.2, 6.2.1.3), encoded by CP022412_2_1114 or CP022412_2_421 or CP022412_2_980.
- ATP + CoA + fa6 => AMP + PPi + fa6coa in the cytosol. FACOAL160(ISO) (EC 6.2.1.2, 6.2.1.3), encoded by CP022412_2_1114 or CP022412_2_421 or CP022412_2_980.
- ATP + CoA + fa12 => AMP + PPi + fa12coa in the cytosol. FACOAL170(anteiso) (EC 6.2.1.2, 6.2.1.3), encoded by CP022412_2_1114 or CP022412_2_421 or CP022412_2_980.
- ATP + CoA + fa11 => AMP + PPi + fa11coa in the cytosol. FACOAL170(ISO) (EC 6.2.1.2, 6.2.1.3), encoded by CP022412_2_1114 or CP022412_2_421 or CP022412_2_980.
- ATP + CoA + Myristic acid => H+ + AMP + PPi + Myristoyl-CoA in the cytosol. acyl-coenzyme A ligase (EC 6.2.1.2, 6.2.1.3), encoded by CP022412_2_1114 or CP022412_2_421 or CP022412_2_980.
- ATP [cytosol] + CoA [cytosol] + H+ [extracellular space] + Decanoate [extracellular space] => 2 H+ [cytosol] + AMP [cytosol] + PPi [cytosol] + Decanoyl-CoA [cytosol]. fatty-acid-CoA ligase (decanoate transport via vectoral Co-A coupling) (EC 6.2.1.2, 6.2.1.3), encoded by CP022412_2_1114 or CP022412_2_421 or CP022412_2_980.
- ATP [cytosol] + CoA [cytosol] + H+ [extracellular space] + ddca [extracellular space] => 2 H+ [cytosol] + AMP [cytosol] + PPi [cytosol] + Lauroyl-CoA [cytosol]. fatty-acid-CoA ligase (dodecanoate transport via vectoral Co-A coupling) (EC 6.2.1.2, 6.2.1.3), encoded by CP022412_2_1114 or CP022412_2_421 or CP022412_2_980.
- ATP [cytosol] + CoA [cytosol] + H+ [extracellular space] + Myristic acid [extracellular space] => 2 H+ [cytosol] + AMP [cytosol] + PPi [cytosol] + Myristoyl-CoA [cytosol]. fatty-acid-CoA ligase (tetradecanoate transport via vectoral Co-A coupling) (EC 6.2.1.2, 6.2.1.3), encoded by CP022412_2_1114 or CP022412_2_421 or CP022412_2_980.
- ATP [cytosol] + CoA [cytosol] + H+ [extracellular space] + tetradecenoate [extracellular space] => H+ [cytosol] + AMP [cytosol] + PPi [cytosol] + Tetradecenoyl-CoA [cytosol]. fatty-acid-CoA ligase (tetradecenoate transport via vectoral Co-A coupling) (EC 6.2.1.2, 6.2.1.3), encoded by CP022412_2_1114 or CP022412_2_421 or CP022412_2_980.
- ATP [cytosol] + CoA [cytosol] + H+ [extracellular space] + Palmitate [extracellular space] => 2 H+ [cytosol] + AMP [cytosol] + PPi [cytosol] + Palmitoyl-CoA [cytosol]. fatty-acid-CoA ligase (hexadecanoate transport via vectoral Co-A coupling) (EC 6.2.1.2, 6.2.1.3), encoded by CP022412_2_1114 or CP022412_2_421 or CP022412_2_980.
- ATP [cytosol] + CoA [cytosol] + H+ [extracellular space] + hexadecenoate [extracellular space] => H+ [cytosol] + AMP [cytosol] + PPi [cytosol] + Hexadecenoyl-CoA [cytosol]. fatty-acid-CoA ligase (hexadecenoate transport via vectoral Co-A coupling) (EC 6.2.1.2, 6.2.1.3), encoded by CP022412_2_1114 or CP022412_2_421 or CP022412_2_980.
- ATP [cytosol] + CoA [cytosol] + H+ [extracellular space] + ocdca [extracellular space] => 2 H+ [cytosol] + AMP [cytosol] + PPi [cytosol] + strcoa [cytosol]. fatty-acid-CoA ligase (octadecanoate transport via vectoral Co-A coupling) (EC 6.2.1.2, 6.2.1.3), encoded by CP022412_2_1114 or CP022412_2_421 or CP022412_2_980.
- ATP [cytosol] + CoA [cytosol] + H+ [extracellular space] + octadecenoate [extracellular space] => H+ [cytosol] + AMP [cytosol] + PPi [cytosol] + Octadecenoyl-CoA [cytosol]. fatty-acid-CoA ligase (octadecenoate transport via vectoral Co-A coupling) (EC 6.2.1.2, 6.2.1.3), encoded by CP022412_2_1114 or CP022412_2_421 or CP022412_2_980.
- ATP [cytosol] + CoA [cytosol] + H+ [extracellular space] + Hexanoate [extracellular space] => 2 H+ [cytosol] + AMP [cytosol] + PPi [cytosol] + Hexanoyl-CoA [cytosol]. fatty-acid-CoA ligase (hexanoate transport via vectoral Co-A coupling) (EC 6.2.1.2, 6.2.1.3), encoded by CP022412_2_1114 or CP022412_2_421 or CP022412_2_980.
- ATP [cytosol] + CoA [cytosol] + H+ [extracellular space] + octanoate [extracellular space] => 2 H+ [cytosol] + AMP [cytosol] + PPi [cytosol] + Octanoyl-CoA [cytosol]. fatty-acid-CoA ligase (octanoate transport via vectoral Co-A coupling) (EC 6.2.1.2, 6.2.1.3), encoded by CP022412_2_1114 or CP022412_2_421 or CP022412_2_980.
- ATP + CoA + octanoate => H+ + AMP + PPi + Octanoyl-CoA in the cytosol. octanoyl-CoA ligase (EC 6.2.1.2, 6.2.1.3), encoded by CP022412_2_1114 or CP022412_2_421 or CP022412_2_980.
- ATP + CoA + octadecynoate => AMP + PPi + Octadecynoyl-CoA in the cytosol. fatty-acid--CoA ligase (octadecynoate) (EC 6.2.1.2, 6.2.1.3), encoded by CP022412_2_1114 or CP022412_2_421 or CP022412_2_980.
- ATP + CoA + ocdca => H+ + AMP + PPi + strcoa in the cytosol. acyl-coenzyme A ligase (EC 6.2.1.2, 6.2.1.3), encoded by CP022412_2_1114 or CP022412_2_421 or CP022412_2_980.
- ATP + CoA + ddca => H+ + AMP + PPi + Lauroyl-CoA in the cytosol. acyl-coenzyme A ligase (EC 6.2.1.2, 6.2.1.3), encoded by CP022412_2_1114 or CP022412_2_421 or CP022412_2_980.
- ATP + CoA + Decanoate => H+ + AMP + PPi + Decanoyl-CoA in the cytosol. fatty-acid--CoA ligase (decanoate), peroxisomal (EC 6.2.1.2, 6.2.1.3), encoded by CP022412_2_1114 or CP022412_2_421 or CP022412_2_980.
- ATP + CoA + Fatty acid (Iso-C16:1) <=> H+ + AMP + PPi + Iso-C16:1 CoA in the cytosol. fatty-acid--CoA ligase (Iso-C16:1) (EC 6.2.1.2, 6.2.1.3), encoded by CP022412_2_1114 or CP022412_2_421 or CP022412_2_980.
- ATP + CoA + Fatty acid (Anteiso-C17:1) <=> H+ + AMP + PPi + Anteiso-C17:1 CoA in the cytosol. fatty-acid--CoA ligase (anteiso-C17:1) (EC 6.2.1.2, 6.2.1.3), encoded by CP022412_2_1114 or CP022412_2_421 or CP022412_2_980.
- ATP + CoA + Fatty acid (Iso-C17:1) <=> H+ + AMP + PPi + Iso-C17:1 CoA in the cytosol. fatty-acid--CoA ligase (Iso-C17:1) (EC 6.2.1.2, 6.2.1.3), encoded by CP022412_2_1114 or CP022412_2_421 or CP022412_2_980.
- ATP + CoA + fa1 => AMP + PPi + Iso-C14:0 CoA in the cytosol. fatty-acid--CoA ligase (Iso-C14:0) (EC 6.2.1.2, 6.2.1.3), encoded by CP022412_2_1114 or CP022412_2_421 or CP022412_2_980.
- ATP + CoA + fa4 => AMP + PPi + Anteiso-C15:0 CoA in the cytosol. fatty-acid--CoA ligase (anteiso-C15:0) (EC 6.2.1.2, 6.2.1.3), encoded by CP022412_2_1114 or CP022412_2_421 or CP022412_2_980.
- ATP + CoA + fa3 => AMP + PPi + Iso-C15:0 CoA in the cytosol. fatty-acid--CoA ligase (Iso-C15:0) (EC 6.2.1.2, 6.2.1.3), encoded by CP022412_2_1114 or CP022412_2_421 or CP022412_2_980.
- ATP + CoA + fa6 => AMP + PPi + Iso-C16:0 CoA in the cytosol. fatty-acid--CoA ligase (Iso-C16:0) (EC 6.2.1.2, 6.2.1.3), encoded by CP022412_2_1114 or CP022412_2_421 or CP022412_2_980.
- ATP + CoA + fa11 => AMP + PPi + Iso-C17:0 CoA in the cytosol. fatty-acid--CoA ligase (Iso-C17:0) (EC 6.2.1.2, 6.2.1.3), encoded by CP022412_2_1114 or CP022412_2_421 or CP022412_2_980.
- ATP + CoA + Oleate => H+ + AMP + PPi + cis-octadec-9-enoyl-coa in the cytosol. acyl coa transferase (c18:1(c9)) (EC 6.2.1.2, 6.2.1.3), encoded by CP022412_2_1114 or CP022412_2_421 or CP022412_2_980.
- H+ + 4MOP => CO2 + 3-Methylbutanal in the cytosol. 4-Methyl-2-oxopentanoate decarboxylase (EC 4.1.1.72), no gene assigned.

Genes: CP022412_2_3352, CP022412_2_3583, CP022412_2_1114, CP022412_2_421, CP022412_2_980